KBase model GCF_000017805.1: Transport
Organism: Roseiflexus castenholzii DSM 13941
45 reactions and 44 genes.
The model file names no subsystems; reactions are grouped by the subsystem or pathway that their identifiers have in BiGG, VMH, KEGG or MetaCyc, so a group may be only a fragment of its pathway.

- H2O [cytosol] + ATP [cytosol] + Pb [cytosol] => ADP [cytosol] + Phosphate [cytosol] + H+ [cytosol] + Pb [extracellular space]. Lead (Pb+2) ABC transporter, encoded by RCAS_RS05650 and RCAS_RS00725 and RCAS_RS11570.
- H2O [cytosol] + ATP [cytosol] + L-alanylglycine [extracellular space] => ADP [cytosol] + Phosphate [cytosol] + H+ [cytosol] + L-alanylglycine [cytosol]. oligopeptide-transporting ATPase (EC 3.6.3.23, 3.A.1.5.-), encoded by (RCAS_RS05405 and RCAS_RS05415) or (RCAS_RS01990 and RCAS_RS05395) or (RCAS_RS05410 and RCAS_RS05400) or (RCAS_RS19940 and RCAS_RS19955) or (RCAS_RS01675 and RCAS_RS14440 and RCAS_RS01050 and RCAS_RS05385 and RCAS_RS08080).
- H2O [cytosol] + ATP [cytosol] + ala-L-Thr-L [extracellular space] => ADP [cytosol] + Phosphate [cytosol] + H+ [cytosol] + ala-L-Thr-L [cytosol]. Dipeptide transport via ABC system (ala-thr) (EC 3.A.1.5.-), encoded by (RCAS_RS05405 and RCAS_RS05415) or (RCAS_RS01990 and RCAS_RS05395) or (RCAS_RS05410 and RCAS_RS05400) or (RCAS_RS19940 and RCAS_RS19955) or (RCAS_RS01675 and RCAS_RS14440 and RCAS_RS01050 and RCAS_RS05385 and RCAS_RS08080).
- H2O [cytosol] + ATP [cytosol] + ala-L-glu-L [extracellular space] => ADP [cytosol] + Phosphate [cytosol] + H+ [cytosol] + ala-L-glu-L [cytosol]. Dipeptide transport via ABC system (ala-glu) (EC 3.A.1.5.-), encoded by (RCAS_RS05405 and RCAS_RS05415) or (RCAS_RS05395 and RCAS_RS01990) or (RCAS_RS05410 and RCAS_RS05400) or (RCAS_RS19940 and RCAS_RS19955) or (RCAS_RS01675 and RCAS_RS14440 and RCAS_RS01050 and RCAS_RS05385 and RCAS_RS08080).
- Phosphoenolpyruvate [cytosol] + Salicin [extracellular space] <=> Pyruvate [cytosol] + Salicin-6P [cytosol]. salicin transport via PEP:Pyr PTS, encoded by RCAS_RS21350.
- 0.5 O2 [cytosol] + 4 H+ [cytosol] + mql7 [cytosol] => H2O [cytosol] + 4 H+ [extracellular space] + Menaquinone 7 [cytosol]. menauinol oxidase (7:2 protons), encoded by RCAS_RS18395.
- H2O [cytosol] + ATP [cytosol] + Cys-Gly [extracellular space] => ADP [cytosol] + Phosphate [cytosol] + H+ [cytosol] + Cys-Gly [cytosol]. oligopeptide-transporting ATPase (EC 3.6.3.23, 3.A.1.5.-), encoded by (RCAS_RS05405 and RCAS_RS05415) or (RCAS_RS05395 and RCAS_RS01990) or (RCAS_RS05410 and RCAS_RS05400) or (RCAS_RS19940 and RCAS_RS19955) or (RCAS_RS14440 and RCAS_RS01675 and RCAS_RS01050 and RCAS_RS05385 and RCAS_RS08080).
- NH3 [extracellular space] <=> NH3 [cytosol]. Ammonia transport via diffusion, encoded by RCAS_RS09760.
- H2O [cytosol] + ATP [cytosol] + Gly-Met [extracellular space] => ADP [cytosol] + Phosphate [cytosol] + H+ [cytosol] + Gly-Met [cytosol]. oligopeptide-transporting ATPase (EC 3.6.3.23, 3.A.1.5.-), encoded by (RCAS_RS05405 and RCAS_RS05415) or (RCAS_RS05395 and RCAS_RS01990) or (RCAS_RS05410 and RCAS_RS05400) or (RCAS_RS19940 and RCAS_RS19955) or (RCAS_RS01675 and RCAS_RS14440 and RCAS_RS01050 and RCAS_RS05385 and RCAS_RS08080).
- 0.5 O2 [cytosol] + 2.5 H+ [cytosol] + Ubiquinol-8 [cytosol] => H2O [cytosol] + 2.5 H+ [extracellular space] + Ubiquinone-8 [cytosol]. cytochrome oxidase bo3 (ubiquinol-8: 2.5 protons), encoded by RCAS_RS15875.
- H2O [cytosol] + ATP [cytosol] + Choline sulfate [extracellular space] => ADP [cytosol] + Phosphate [cytosol] + H+ [cytosol] + Choline sulfate [cytosol]. Choline ABC transport, encoded by RCAS_RS13035 and RCAS_RS13050.
- H2O [cytosol] + ATP [cytosol] + ala-L-asp-L [extracellular space] => ADP [cytosol] + Phosphate [cytosol] + H+ [cytosol] + ala-L-asp-L [cytosol]. oligopeptide-transporting ATPase (EC 3.6.3.23, 3.A.1.5.-), encoded by (RCAS_RS05405 and RCAS_RS05415) or (RCAS_RS01990 and RCAS_RS05395) or (RCAS_RS05410 and RCAS_RS05400) or (RCAS_RS19940 and RCAS_RS19955) or (RCAS_RS01675 and RCAS_RS14440 and RCAS_RS01050 and RCAS_RS05385 and RCAS_RS08080).
- H2O [cytosol] + ATP [cytosol] + Gly-Phe [extracellular space] => ADP [cytosol] + Phosphate [cytosol] + H+ [cytosol] + Gly-Phe [cytosol]. Gly-Phe ABC transporters (EC 3.A.1.5.-), encoded by (RCAS_RS05405 and RCAS_RS05415) or (RCAS_RS01990 and RCAS_RS05395) or (RCAS_RS05410 and RCAS_RS05400) or (RCAS_RS19940 and RCAS_RS19955) or (RCAS_RS01675 and RCAS_RS14440 and RCAS_RS01050 and RCAS_RS05385 and RCAS_RS08080).
- H2O [cytosol] + ATP [cytosol] + Gly-Cys [extracellular space] => ADP [cytosol] + Phosphate [cytosol] + H+ [cytosol] + Gly-Cys [cytosol]. Gly-Cys ABC transporters (EC 3.A.1.5.-), encoded by (RCAS_RS05405 and RCAS_RS05415) or (RCAS_RS01990 and RCAS_RS05395) or (RCAS_RS05410 and RCAS_RS05400) or (RCAS_RS19940 and RCAS_RS19955) or (RCAS_RS14440 and RCAS_RS01675 and RCAS_RS01050 and RCAS_RS05385 and RCAS_RS08080).
- H+ [extracellular space] + XAN [extracellular space] <=> H+ [cytosol] + XAN [cytosol]. Xanthine ion-coupled transport (EC 2.A.40.-.-), encoded by RCAS_RS11390.
- H2O [cytosol] + ATP [cytosol] + Gly-Gln [extracellular space] => ADP [cytosol] + Phosphate [cytosol] + H+ [cytosol] + Gly-Gln [cytosol]. oligopeptide-transporting ATPase (EC 3.6.3.23, 3.A.1.5.-), encoded by (RCAS_RS05405 and RCAS_RS05415) or (RCAS_RS05395 and RCAS_RS01990) or (RCAS_RS05410 and RCAS_RS05400) or (RCAS_RS19940 and RCAS_RS19955) or (RCAS_RS01675 and RCAS_RS14440 and RCAS_RS01050 and RCAS_RS05385 and RCAS_RS08080).
- H2O [cytosol] + ATP [cytosol] + Vitamin B12r [extracellular space] => ADP [cytosol] + Phosphate [cytosol] + H+ [cytosol] + Vitamin B12r [cytosol]. ATP phosphohydrolase (vitamin B12-importing) (EC 3.6.3.33), encoded by RCAS_RS11605 and RCAS_RS11620 and RCAS_RS11615.
- H2O [cytosol] + ATP [cytosol] + Thyminose [extracellular space] => ADP [cytosol] + Phosphate [cytosol] + H+ [cytosol] + Thyminose [cytosol]. monosaccharide-transporting ATPase (EC 3.6.3.17), encoded by RCAS_RS13745 and RCAS_RS13750 and RCAS_RS10875 and RCAS_RS13755 and RCAS_RS10870.
- Arsenate [cytosol] => Arsenate [extracellular space]. Arsenate transporter, encoded by RCAS_RS18560.
- H2O [cytosol] + ATP [cytosol] + Gly-Tyr [extracellular space] => ADP [cytosol] + Phosphate [cytosol] + H+ [cytosol] + Gly-Tyr [cytosol]. Gly-Try ABC transporters (EC 3.A.1.5.-), encoded by (RCAS_RS05405 and RCAS_RS05415) or (RCAS_RS05395 and RCAS_RS01990) or (RCAS_RS05410 and RCAS_RS05400) or (RCAS_RS19940 and RCAS_RS19955) or (RCAS_RS14440 and RCAS_RS01675 and RCAS_RS01050 and RCAS_RS05385 and RCAS_RS08080).
- H+ [cytosol] + Na+ [extracellular space] <=> H+ [extracellular space] + Na+ [cytosol]. Proton sodium antiport, encoded by RCAS_RS11690 or RCAS_RS11690.
- Co2+ [cytosol] <=> Co2+ [extracellular space]. cobalt transport in/out via permease (no H+), encoded by RCAS_RS15825.
- H2O [cytosol] + ATP [cytosol] + Ala-Leu [extracellular space] => ADP [cytosol] + Phosphate [cytosol] + H+ [cytosol] + Ala-Leu [cytosol]. oligopeptide-transporting ATPase (EC 3.6.3.23, 3.A.1.5.-), encoded by (RCAS_RS05405 and RCAS_RS05415) or (RCAS_RS05395 and RCAS_RS01990) or (RCAS_RS05410 and RCAS_RS05400) or (RCAS_RS19940 and RCAS_RS19955) or (RCAS_RS01675 and RCAS_RS14440 and RCAS_RS01050 and RCAS_RS05385 and RCAS_RS08080).
- H2O [cytosol] + ATP [cytosol] + gly-asp-L [extracellular space] => ADP [cytosol] + Phosphate [cytosol] + H+ [cytosol] + gly-asp-L [cytosol]. oligopeptide-transporting ATPase (EC 3.6.3.23), encoded by (RCAS_RS05405 and RCAS_RS05415) or (RCAS_RS01990 and RCAS_RS05395) or (RCAS_RS05410 and RCAS_RS05400) or (RCAS_RS19940 and RCAS_RS19955) or (RCAS_RS01675 and RCAS_RS14440 and RCAS_RS01050 and RCAS_RS05385 and RCAS_RS08080).
- H2O [cytosol] + ATP [cytosol] + gly-pro-L [extracellular space] => ADP [cytosol] + Phosphate [cytosol] + H+ [cytosol] + gly-pro-L [cytosol]. Dipeptide transport via ABC system (gly-pro-L) (EC 3.A.1.5.-), encoded by (RCAS_RS05405 and RCAS_RS05415) or (RCAS_RS01990 and RCAS_RS05395) or (RCAS_RS05410 and RCAS_RS05400) or (RCAS_RS19940 and RCAS_RS19955) or (RCAS_RS01675 and RCAS_RS14440 and RCAS_RS01050 and RCAS_RS05385 and RCAS_RS08080).
- Sulfate [extracellular space] + H+ [extracellular space] <=> Sulfate [cytosol] + H+ [cytosol]. sulfate transport in via proton symport (EC 2.A.53.-.-), encoded by RCAS_RS12225.
- 0.5 O2 [cytosol] + 6 H+ [cytosol] + 2 Cytochrome c2+ [cytosol] <=> H2O [cytosol] + 4 H+ [extracellular space] + 2 Cytochrome c3+ [cytosol]. cytochrome-c oxidase (H+/e- = 2) (EC 1.9.3.1), encoded by RCAS_RS18405 and RCAS_RS18400.
- H2O [cytosol] + ATP [cytosol] + D-Ribose [cytosol] => ADP [cytosol] + Phosphate [cytosol] + H+ [cytosol] + D-Ribose [extracellular space]. D-ribose transport out via ABC system (EC 3.A.1.2.-), encoded by RCAS_RS13745 and RCAS_RS13750 and RCAS_RS10875 and RCAS_RS13755 and RCAS_RS10870.
- H2O [cytosol] + ATP [cytosol] + Gly-Leu [extracellular space] => ADP [cytosol] + Phosphate [cytosol] + H+ [cytosol] + Gly-Leu [cytosol]. Gly-Leu ABC transporters (EC 3.A.1.5.-), encoded by (RCAS_RS05405 and RCAS_RS05415) or (RCAS_RS01990 and RCAS_RS05395) or (RCAS_RS05410 and RCAS_RS05400) or (RCAS_RS19940 and RCAS_RS19955) or (RCAS_RS01675 and RCAS_RS14440 and RCAS_RS01050 and RCAS_RS05385 and RCAS_RS08080).
- H2O [cytosol] + ATP [cytosol] + BIOT [extracellular space] => ADP [cytosol] + Phosphate [cytosol] + H+ [cytosol] + BIOT [cytosol]. Biotin ABC transporter, encoded by RCAS_RS00105.
- H2O [cytosol] + ATP [cytosol] + Mn2+ [extracellular space] => ADP [cytosol] + Phosphate [cytosol] + Mn2+ [cytosol] + H+ [cytosol]. ABC-type manganese permease complex (EC 3.6.3.35, 3.A.1.15.-, 7.2.2.c), encoded by RCAS_RS08830 and RCAS_RS08140 and RCAS_RS08835 and RCAS_RS08135 and RCAS_RS08850 and RCAS_RS08845.
- O2 [extracellular space] <=> O2 [cytosol]. O2 transport via diffusion, no gene assigned.
- H2O [cytosol] + ATP [cytosol] + Vitamin B12 [extracellular space] => ADP [cytosol] + Phosphate [cytosol] + H+ [cytosol] + Vitamin B12 [cytosol]. Vitamin ABC transport, encoded by RCAS_RS11605 and RCAS_RS11620 and RCAS_RS11615.
- H2O [cytosol] + ATP [cytosol] + gly-glu-L [extracellular space] => ADP [cytosol] + Phosphate [cytosol] + H+ [cytosol] + gly-glu-L [cytosol]. Dipeptide transport via ABC system (gly-glu), encoded by (RCAS_RS05405 and RCAS_RS05415) or (RCAS_RS05395 and RCAS_RS01990) or (RCAS_RS05410 and RCAS_RS05400) or (RCAS_RS19940 and RCAS_RS19955) or (RCAS_RS01675 and RCAS_RS14440 and RCAS_RS01050 and RCAS_RS05385 and RCAS_RS08080).
- H2O [cytosol] + ATP [cytosol] + Ala-Gln [extracellular space] => ADP [cytosol] + Phosphate [cytosol] + H+ [cytosol] + Ala-Gln [cytosol]. oligopeptide-transporting ATPase (EC 3.6.3.23, 3.A.1.5.-), encoded by (RCAS_RS05405 and RCAS_RS05415) or (RCAS_RS01990 and RCAS_RS05395) or (RCAS_RS05410 and RCAS_RS05400) or (RCAS_RS19940 and RCAS_RS19955) or (RCAS_RS01675 and RCAS_RS14440 and RCAS_RS01050 and RCAS_RS05385 and RCAS_RS08080).
- H2O [cytosol] + ATP [cytosol] + met-L-ala-L [extracellular space] => ADP [cytosol] + Phosphate [cytosol] + H+ [cytosol] + met-L-ala-L [cytosol]. Dipeptide transport via ABC system (met-ala) (EC 3.A.1.5.-), encoded by (RCAS_RS05405 and RCAS_RS05415) or (RCAS_RS05395 and RCAS_RS01990) or (RCAS_RS05410 and RCAS_RS05400) or (RCAS_RS19940 and RCAS_RS19955) or (RCAS_RS14440 and RCAS_RS01675 and RCAS_RS01050 and RCAS_RS05385 and RCAS_RS08080).
- H2O [cytosol] + ATP [cytosol] + gly-asn-L [extracellular space] => ADP [cytosol] + Phosphate [cytosol] + H+ [cytosol] + gly-asn-L [cytosol]. Dipeptide transport via ABC system (gly-asn) (EC 3.A.1.5.-), encoded by (RCAS_RS05405 and RCAS_RS05415) or (RCAS_RS01990 and RCAS_RS05395) or (RCAS_RS05410 and RCAS_RS05400) or (RCAS_RS19940 and RCAS_RS19955) or (RCAS_RS14440 and RCAS_RS01675 and RCAS_RS01050 and RCAS_RS05385 and RCAS_RS08080).
- H2O [cytosol] + ATP [cytosol] + Ala-His [extracellular space] => ADP [cytosol] + Phosphate [cytosol] + H+ [cytosol] + Ala-His [cytosol]. oligopeptide-transporting ATPase (EC 3.6.3.23, 3.A.1.5.-), encoded by (RCAS_RS05405 and RCAS_RS05415) or (RCAS_RS01990 and RCAS_RS05395) or (RCAS_RS05410 and RCAS_RS05400) or (RCAS_RS19940 and RCAS_RS19955) or (RCAS_RS01675 and RCAS_RS14440 and RCAS_RS01050 and RCAS_RS05385 and RCAS_RS08080).
- CO2 [extracellular space] <=> CO2 [cytosol]. CO2 transporter via diffusion, no gene assigned.
- Cl- [extracellular space] => Cl- [cytosol]. chlorideion transport out via diffusion, no gene assigned.
- 4-Hydroxy-benzylalcohol [cytosol] => 4-Hydroxy-benzylalcohol [extracellular space]. transport of 4-hydroxybenzyl alcohol [extraorganism-cytosol](passive), no gene assigned.
- H2O [cytosol] + ATP [cytosol] + Cu2+ [extracellular space] => ADP [cytosol] + Phosphate [cytosol] + Cu2+ [cytosol] + H+ [cytosol]. Copper transport via ABC system, encoded by RCAS_RS05650 and RCAS_RS00725 and RCAS_RS11570.
- H2O [cytosol] + ATP [cytosol] + Cu2+ [cytosol] => ADP [cytosol] + Phosphate [cytosol] + Cu2+ [extracellular space] + H+ [cytosol]. Copper-transporting ATPase (EC 3.6.3.-, 3.6.3.4, 3.A.3.-.-), encoded by RCAS_RS05650 and RCAS_RS00725 and RCAS_RS11570.
- H2O [cytosol] + ATP [cytosol] + Mg [extracellular space] => ADP [cytosol] + Phosphate [cytosol] + H+ [cytosol] + Mg [cytosol]. Mg2+-importing ATPase (EC 3.6.3.2, 7.2.2.m), no gene assigned.
- Mg [cytosol] <=> Mg [extracellular space]. magnesium transport in/out via permease (no H+) (EC 1.A.35.-.-), encoded by RCAS_RS15825.

Genes: RCAS_RS05650, RCAS_RS00725, RCAS_RS11570, RCAS_RS05405, RCAS_RS05415, RCAS_RS01990, RCAS_RS05395, RCAS_RS05410, RCAS_RS05400, RCAS_RS19940, RCAS_RS19955, RCAS_RS01675, RCAS_RS14440, RCAS_RS01050, RCAS_RS05385, RCAS_RS08080, RCAS_RS21350, RCAS_RS18395, RCAS_RS09760, RCAS_RS15875, RCAS_RS13035, RCAS_RS13050, RCAS_RS11390, RCAS_RS11605, RCAS_RS11620, RCAS_RS11615, RCAS_RS13745, RCAS_RS13750, RCAS_RS10875, RCAS_RS13755, RCAS_RS10870, RCAS_RS18560, RCAS_RS11690, RCAS_RS15825, RCAS_RS12225, RCAS_RS18405, RCAS_RS18400, RCAS_RS00105, RCAS_RS08830, RCAS_RS08140, RCAS_RS08835, RCAS_RS08135, RCAS_RS08850, RCAS_RS08845